Glycine and Serine Metabolism in an organism or community that the file does not name
Subsystem of EhellemATCC50504 (maureencarey/paradigm), a genome-scale metabolic model of an organism or community that the file does not name. It holds 8 reactions and 4 genes.
The model file names no subsystems; reactions are grouped by the subsystem or pathway that their identifiers have in BiGG, VMH, KEGG or MetaCyc, so a group may be only a fragment of its pathway.

1. D-serine dehydrogenase
   NADP+ + D-Serine => 2-Aminomalonate semialdehyde + H+ + NADPH  (cytosol)
   Genes: EHEL_081140-t26_1-p1

2. Glycerate kinase, EC 2.7.1.31, 2.7.1.165
   ATP + (R)-Glycerate => D-Glycerate 2-phosphate + ADP + H+  (cytosol)

3. Phosphoglycerate dehydrogenase, EC 1.1.1.95
   3-Phospho-D-glycerate + NAD+ => 3-Phosphohydroxypyruvate + H+ + NADH  (cytosol)

4. Phosphoserine transaminase, EC 2.6.1.52
   3-Phosphohydroxypyruvate + L-Glutamate => 2-Oxoglutarate + O-Phospho-L-serine  (cytosol)

5. Phosphoserine phosphatase (L-serine), EC 3.1.3.3
   H2O + O-Phospho-L-serine => Phosphate + L-Serine  (cytosol)

6. Glycine hydroxymethyltransferase, reversible, EC 2.1.2.1
   L-Serine + 5,6,7,8-Tetrahydrofolate => Glycine + H2O + 5,10-Methylenetetrahydrofolate  (cytosol)
   Genes: EHEL_010060-t26_1-p1 or EHEL_011330-t26_1-p1

7. Glycine C-acetyltransferase, EC 2.3.1.29, 2.3.1.37
   Acetyl-CoA + Glycine => L-2-Amino-3-oxobutanoate + CoA  (cytosol)
   Genes: EHEL_050810-t26_1-p1

8. L-serine dehydrogenase, EC 1.1.1.276
   NADP+ + L-Serine => 2-Aminomalonate semialdehyde + H+ + NADPH  (cytosol)
   Genes: EHEL_081140-t26_1-p1

Genes: EHEL_081140-t26_1-p1, EHEL_050810-t26_1-p1, EHEL_010060-t26_1-p1, EHEL_011330-t26_1-p1